Path2Models BMID000000140445: Biosynthesis of ansamycins
Organism: Puniceispirillum marinum (strain IMCC1322)
1 reaction and 1 gene.
The model assigns no subsystems; reactions are grouped by the KEGG pathway of their KEGG reaction, so a group may be only a fragment of its pathway. Arrows are two-way because the pipeline did not curate directions.

reaction | equation | compartment | EC | gene rule | PMID
MNXR60191_i: sedoheptulose-7-phosphate:D-glyceraldehyde-3-phosphate glycolaldehydetransferase | sedoheptulose 7-phosphate(2-) + 1-deoxy-1-imino-D-erythrose 4-phosphate <-> 3-amino-3-deoxy-D-fructose 6-phosphate + D-ribose 5-phosphate | intracellular | 2.2.1.-, 2.2.1.1 | SAR116_2286 | -